Nitrogen metabolism in Parabacteroides goldsteinii (metagenomic species pangenome msp_0028)
Subsystem of Gut microbiome atlas model msp_0028, a genome-scale metabolic model of Parabacteroides goldsteinii (metagenomic species pangenome msp_0028). It holds 9 reactions.
The model file names no subsystems; reactions are grouped by the subsystem or pathway that their identifiers have in BiGG, VMH, KEGG or MetaCyc, so a group may be only a fragment of its pathway.

1. Carbonic acid hydro-lyase (rxn00102), EC 4.2.1.1
   H+ + H2CO3 ⇌ H2O + CO2  (cytosol)

2. Ammonia:(acceptor) oxidoreductase (rxn00109), EC 1.7.1.10, 1.7.99.1
   NADH + 2 H+ + Hydroxylamine → H2O + NAD + NH3  (cytosol)

3. Nitrile aminohydrolase (rxn00388), EC 3.5.5.1, 3.5.5.2, 3.5.5.5, 3.5.5.7
   2 H2O + R-CN ⇌ NH3 + Carboxylic acid  (cytosol)

4. NADH:nitrate oxidoreductase (rxn00571), EC 1.7.1.1, 1.7.1.2
   NADH + H+ + Nitrate → H2O + NAD + Nitrite  (cytosol)

5. NADPH:nitrate oxidoreductase (rxn00572), EC 1.7.1.2, 1.7.1.3
   NADPH + H+ + Nitrate → H2O + NADP + Nitrite  (cytosol)

6. ATP:carbamate phosphotransferase (rxn01016), EC 2.7.2.2
   ADP + Carbamoylphosphate → ATP + H+ + Carbamate  (cytosol)

7. ammonia:ferricytochrome-c oxidoreductase (rxn03978), EC 1.7.2.2
   2 H2O + NH3 + 6 Cytochrome c3+ → 8 H+ + Nitrite + 6 Cytochrome c2+  (cytosol)

8. ammonium-hydroxide:NADP+ oxidoreductase (rxn14028), EC 1.7.1.4
   H2O + 3 NAD + NH4OH → 3 NADH + 3 H+ + Nitrite  (cytosol)

9. ethylnitronate:oxygen 2-oxidoreductase (nitrite-forming) (rxn14250), EC 1.13.12.16
   O2 + FMNH2 + Ethylnitronate → H2O + FMN + Acetaldehyde + Nitrite  (cytosol)